pyrimidine deoxyribonucleotides de novo biosynthesis III in an organism or community that the file does not name
Subsystem of SGB_010 (petemeng/metagenomics-best-practices), a genome-scale metabolic model of an organism or community that the file does not name. It holds 51 reactions and 6 genes.

1. ATP phosphohydrolase (protein-secreting) (rxn00062_c0), EC 7.1.2.2
   H2O + ATP -> Phosphate + H+ + ADP  (cytosol)
   Genes: SGB_010__k141_19177_156 or SGB_010__k141_19177_84 or SGB_010__k141_21780_37

2. NAD+ phosphohydrolase (rxn00076_c0), EC 3.6.1.23, 3.6.1.9
   H2O + NAD -> 2 H+ + AMP + Nicotinamide ribonucleotide  (cytosol)
   Genes: SGB_010__k141_13350_8

3. ATP:2'-deoxy-5-hydroxymethylcytidine-5'-diphosphate phosphotransferase (rxn00107_c0), EC 2.7.4.6
   ATP + 2'-Deoxy-5-hydroxymethylcytidine-5'-diphosphate <-> ADP + 2'-Deoxy-5-hydroxymethylcytidine-5'-triphosphate  (cytosol)
   Genes: SGB_010__k141_33110_53

4. ATP:5-hydroxymethyldeoxycytidylate phosphotransferase (rxn00108_c0), EC 2.7.4.12, 2.7.4.13, 2.7.4.9
   ADP + 2'-Deoxy-5-hydroxymethylcytidine-5'-diphosphate <-> H+ + ATP + 5-Hydroxymethyldeoxycytidylate  (cytosol)
   Genes: SGB_010__k141_17091_1

5. ATP:UDP phosphotransferase (rxn00117_c0), EC 2.7.4.6
   ATP + UDP <-> ADP + UTP  (cytosol)
   Genes: SGB_010__k141_33110_53

6. UTP phosphohydrolase (rxn00120_c0), EC 3.6.1.15
   H2O + UTP -> Phosphate + H+ + UDP  (cytosol)
   Genes: SGB_010__k141_19177_156

7. Uridine triphosphate pyrophosphohydrolase (rxn00463_c0), EC 3.6.1.23, 3.6.1.9
   H2O + UTP -> PPi + 2 H+ + UMP  (cytosol)
   Genes: SGB_010__k141_13350_8

8. FAD nucleotidohydrolase (rxn00121_c0), EC 3.6.1.23, 3.6.1.9
   H2O + FAD -> 2 H+ + AMP + FMN  (cytosol)
   Genes: SGB_010__k141_13350_8

9. UDP-glucose glucophosphohydrolase (rxn00212_c0), EC 3.6.1.23, 3.6.1.9
   H2O + UDP-glucose -> 2 H+ + UMP + Glucose-1-phosphate  (cytosol)
   Genes: SGB_010__k141_13350_8

10. ATP:GDP phosphotransferase (rxn00237_c0), EC 2.7.4.6
   ATP + GDP <-> ADP + GTP  (cytosol)
   Genes: SGB_010__k141_33110_53

11. GTP phosphohydrolase (vesicle-releasing) (rxn00241_c0), EC 3.6.1.15
   H2O + GTP -> Phosphate + H+ + GDP  (cytosol)
   Genes: SGB_010__k141_19177_156

12. GTP diphosphohydrolase (diphosphate-forming) (rxn00301_c0), EC 3.6.1.23, 3.6.1.9
   H2O + GTP -> PPi + 2 H+ + GMP  (cytosol)
   Genes: SGB_010__k141_13350_8

13. 3'-phosphoadenylyl-sulfate sulfohydrolase (rxn00359_c0), EC 3.6.1.23, 3.6.1.9
   H2O + 3-phosphoadenylylsulfate -> 2 H+ + Adenosine 3-5-bisphosphate + Sulfate  (cytosol)
   Genes: SGB_010__k141_13350_8

14. Thiamin diphosphate phosphohydrolase (rxn00436_c0), EC 3.6.1.15
   H2O + TPP -> Phosphate + 2 H+ + Thiamine phosphate  (cytosol)
   Genes: SGB_010__k141_19177_156

15. ATP:dTMP phosphotransferase (rxn01513_c0), EC 2.7.4.12, 2.7.4.13, 2.7.4.9
   H+ + ATP + dTMP <-> ADP + dTDP  (cytosol)
   Genes: SGB_010__k141_17091_1

16. ATP:dTDP phosphotransferase (rxn01512_c0), EC 2.7.4.6
   ATP + dTDP <-> ADP + TTP  (cytosol)
   Genes: SGB_010__k141_33110_53

17. NUCLEOSIDE-TRIPHOSPHATASE-RXN (rxn38189_c0), EC 3.6.1.15
   H2O + TTP -> Phosphate + H+ + dTDP  (cytosol)
   Genes: SGB_010__k141_19177_156

18. XTP pyrophosphohydrolase (rxn01962_c0), EC 3.6.1.23, 3.6.1.9
   H2O + XTP -> PPi + 2 H+ + XMP  (cytosol)
   Genes: SGB_010__k141_13350_8

19. Deamino-NAD+ nucleotidohydrolase (rxn02154_c0), EC 3.6.1.23, 3.6.1.9
   H2O + Deamido-NAD -> 2 H+ + AMP + Nicotinate ribonucleotide  (cytosol)
   Genes: SGB_010__k141_13350_8

20. Dephospho-CoA nucleotidohydrolase (rxn02176_c0), EC 3.6.1.23, 3.6.1.9
   H2O + Dephospho-CoA -> 2 H+ + AMP + Phosphopantetheine  (cytosol)
   Genes: SGB_010__k141_13350_8

21. Dinucleotide nucleotidohydrolase (rxn05763_c0), EC 3.6.1.23, 3.6.1.9
   H2O + Dinucleotide -> 2 Mononucleotide  (cytosol)
   Genes: SGB_010__k141_13350_8

22. ATP:deoxynucleoside-phosphate phosphotransferase (rxn06630_c0), EC 2.7.4.12, 2.7.4.13, 2.7.4.9
   ATP + Deoxynucleoside phosphate <-> ADP + Deoxynucleoside diphosphate  (cytosol)
   Genes: SGB_010__k141_17091_1

23. nucleoside-triphosphatase (XTP) (rxn09012_c0), EC 3.6.1.15
   H2O + XTP -> Phosphate + H+ + XDP  (cytosol)
   Genes: SGB_010__k141_19177_156

24. inosine triphosphate pyrophosphatase (rxn11771_c0), EC 3.6.1.23, 3.6.1.9
   H2O + 6-Thioinosine-5'-triphosphate -> PPi + H+ + 6-Thioinosine 5'-monophosphate  (cytosol)
   Genes: SGB_010__k141_13350_8

25. ATP:nucleoside-diphosphate phosphotransferase (rxn00238_c0), EC 2.7.4.6
   ATP + NDP <-> ADP + NTP  (cytosol)
   Genes: SGB_010__k141_33110_53

26. NTP phosphohydrolase (rxn01666_c0), EC 3.6.1.15
   H2O + NTP -> Phosphate + H+ + NDP  (cytosol)
   Genes: SGB_010__k141_19177_156

27. CTP phosphohydrolase (rxn00408_c0), EC 3.6.1.15
   H2O + CTP -> Phosphate + H+ + CDP  (cytosol)
   Genes: SGB_010__k141_19177_156

28. ATP:CDP phosphotransferase (rxn00409_c0), EC 2.7.4.6
   ATP + CDP <-> ADP + CTP  (cytosol)
   Genes: SGB_010__k141_33110_53

29. 2'-Deoxycytidine diphosphate:oxidized-thioredoxin 2'-oxidoreductase (rxn06076_c0), EC 1.17.4.1
   CDP + trdrd -> H2O + dCDP + trdox  (cytosol)

30. ATP:dCDP phosphotransferase (rxn01673_c0), EC 2.7.4.6
   ATP + dCDP <-> ADP + dCTP  (cytosol)
   Genes: SGB_010__k141_33110_53

31. nucleoside triphosphate phosphohydrolase (rxn10584_c0), EC 3.6.1.15
   H2O + dCTP -> Phosphate + H+ + dCDP  (cytosol)
   Genes: SGB_010__k141_19177_156

32. 2'-Deoxyribonucleoside diphosphate:oxidized-thioredoxin 2'-oxidoreductase (rxn06641_c0), EC 1.17.4.1
   H2O + trdox + 2'-Deoxyribonucleoside diphosphate <-> trdrd + Ribonucleoside diphosphate  (cytosol)

33. 2'-Deoxyadenosine 5'-diphosphate:oxidized-thioredoxin 2'-oxidoreductase (rxn05231_c0), EC 1.17.4.1
   ADP + trdrd -> H2O + dADP + trdox  (cytosol)

34. ATP:dADP phosphotransferase (rxn00839_c0), EC 2.7.4.6
   ATP + dADP <-> ADP + dATP  (cytosol)
   Genes: SGB_010__k141_33110_53

35. nucleoside triphosphate phosphohydrolase (rxn10583_c0), EC 3.6.1.15
   H2O + dATP -> Phosphate + H+ + dADP  (cytosol)
   Genes: SGB_010__k141_19177_156

36. 2'-Deoxyguanosine 5'-diphosphate:oxidized-thioredoxin 2'-oxidoreductase (rxn05233_c0), EC 1.17.4.1
   GDP + trdrd -> H2O + dGDP + trdox  (cytosol)

37. ATP:dGDP phosphotransferase (rxn01353_c0), EC 2.7.4.6
   ATP + dGDP <-> ADP + dGTP  (cytosol)
   Genes: SGB_010__k141_33110_53

38. 2'-Deoxyguanosine 5'-triphosphate diphosphohydrolase (rxn01351_c0), EC 3.6.1.23, 3.6.1.9
   H2O + dGTP -> PPi + 2 H+ + dGMP  (cytosol)
   Genes: SGB_010__k141_13350_8

39. ATP:(d)GMP phosphotransferase (rxn01509_c0), EC 2.7.4.12, 2.7.4.13, 2.7.4.9
   H+ + ATP + dGMP <-> ADP + dGDP  (cytosol)
   Genes: SGB_010__k141_17091_1

40. nucleoside triphosphate phosphohydrolase (rxn09516_c0), EC 3.6.1.15
   H2O + dGTP -> Phosphate + H+ + dGDP  (cytosol)
   Genes: SGB_010__k141_19177_156

41. 2'-Deoxyuridine 5'-diphosphate:oxidized-thioredoxin 2'-oxidoreductase (rxn06075_c0), EC 1.17.4.1
   UDP + trdrd -> H2O + dUDP + trdox  (cytosol)

42. ATP:dUMP phosphotransferase (rxn01517_c0), EC 2.7.4.12, 2.7.4.13, 2.7.4.9
   H+ + ATP + dUMP <-> ADP + dUDP  (cytosol)
   Genes: SGB_010__k141_17091_1

43. ATP:dUDP phosphotransferase (rxn01678_c0), EC 2.7.4.6
   ATP + dUDP <-> ADP + dUTP  (cytosol)
   Genes: SGB_010__k141_33110_53

44. dUTP nucleotidohydrolase (rxn01519_c0), EC 3.6.1.23, 3.6.1.9
   H2O + dUTP -> PPi + 2 H+ + dUMP  (cytosol)
   Genes: SGB_010__k141_13350_8

45. dUTP nucleotidohydrolase (rxn01677_c0), EC 3.6.1.15
   H2O + dUTP -> Phosphate + H+ + dUDP  (cytosol)
   Genes: SGB_010__k141_19177_156

46. ITP phosphohydrolase (rxn00513_c0), EC 3.6.1.15
   H2O + ITP -> Phosphate + H+ + IDP  (cytosol)
   Genes: SGB_010__k141_19177_156

47. ATP:IDP phosphotransferase (rxn00515_c0), EC 2.7.4.6
   ATP + IDP <-> ADP + ITP  (cytosol)
   Genes: SGB_010__k141_33110_53

48. Inosine 5'-triphosphate pyrophosphohydrolase (rxn00514_c0), EC 3.6.1.23, 3.6.1.9
   H2O + ITP -> PPi + 2 H+ + IMP  (cytosol)
   Genes: SGB_010__k141_13350_8

49. ATP:dIDP phosphotransferase (rxn02517_c0), EC 2.7.4.6
   ATP + dIDP <-> ADP + dITP  (cytosol)
   Genes: SGB_010__k141_33110_53

50. 2'-Deoxyinosine-5'-triphosphate pyrophosphohydrolase (rxn02518_c0), EC 3.6.1.23, 3.6.1.9
   H2O + dITP -> PPi + 2 H+ + dIMP  (cytosol)
   Genes: SGB_010__k141_13350_8

51. nucleoside-triphosphatase (dITP) (rxn09011_c0), EC 3.6.1.15
   H2O + dITP -> Phosphate + H+ + dIDP  (cytosol)
   Genes: SGB_010__k141_19177_156

Genes: SGB_010__k141_19177_156, SGB_010__k141_19177_84, SGB_010__k141_21780_37, SGB_010__k141_13350_8, SGB_010__k141_33110_53, SGB_010__k141_17091_1